Path2Models BMID000000141413: Ubiquinone and other terpenoid-quinone biosynthesis
Organism: Francisella tularensis subsp. tularensis TI0902
18 reactions and 9 genes.
The model assigns no subsystems; reactions are grouped by the KEGG pathway of their KEGG reaction, so a group may be only a fragment of its pathway. Arrows are two-way because the pipeline did not curate directions.

- H(+) + 2-methoxy-6-(all-trans-octaprenyl)phenol + S-adenosyl-L-homocysteine <=> S-adenosyl-L-methionine + 3-(all-trans-octaprenyl)benzene-1,2-diol in the intracellular. S-adenosyl-L-methionine:3-(all-trans-octaprenyl)benzene-1,2-diol 2-O-methyltransferase (EC 2.1.1.222, 2.1.1.64), encoded by FTV_1516. KEGG R04988.
- 3-(all-trans-octaprenyl)benzene-1,2-diol + H2O + NADP(+) <=> H(+) + 2-octaprenylphenol + dioxygen + NADPH in the intracellular. R04987 (EC 1.14.13.-), encoded by FTV_1241. KEGG R04987.
- H2O + NADP(+) + 2-Polyprenyl-6-hydroxyphenol <=> H(+) + dioxygen + 2-Polyprenylphenol + NADPH in the intracellular. 2-polyprenylphenol,NADPH:oxygen oxidoreductase (6-hydroxylating), encoded by FTV_1241. KEGG R08768.
- H2O + NADP(+) + 2-Polyprenyl-3-methyl-5-hydroxy-6-methoxy-1,4-benzoquinone <=> H(+) + dioxygen + NADPH + 2-Polyprenyl-3-methyl-6-methoxy-1,4-benzoquinone in the intracellular. R08775 (EC 1.14.13.-), encoded by FTV_0500. KEGG R08775.
- S-adenosyl-L-homocysteine + 2-Polyprenyl-3-methyl-6-methoxy-1,4-benzoquinone <=> S-adenosyl-L-methionine + 2-Polyprenyl-6-methoxy-1,4-benzoquinone in the intracellular. R08774 (EC 2.1.1.201), encoded by FTV_1239. KEGG R08774.
- H2O + 2-Polyprenyl-6-methoxy-1,4-benzoquinone <=> dioxygen + 2-Polyprenyl-6-methoxyphenol in the intracellular. R08773 (EC 1.14.13.-), encoded by FTV_1166. KEGG R08773.
- H(+) + S-adenosyl-L-homocysteine + 2-Polyprenyl-6-methoxyphenol <=> S-adenosyl-L-methionine + 2-Polyprenyl-6-hydroxyphenol in the intracellular. S-adenosyl-L-methionine:3-polyprenylcatechol 1-O-methyltransferase (EC 2.1.1.222), encoded by FTV_1516. KEGG R08769.
- S-adenosyl-L-homocysteine + Ubiquinone <=> S-adenosyl-L-methionine + 2-Polyprenyl-3-methyl-5-hydroxy-6-methoxy-1,4-benzoquinone in the intracellular. R08781 (EC 2.1.1.114, 2.1.1.64), encoded by FTV_1516. KEGG R08781.
- H(+) + S-adenosyl-L-homocysteine + Ubiquinone-8 <=> S-adenosyl-L-methionine + 5-hydroxy-6-methoxy-3-methyl-2-octaprenyl-1,4-benzoquinone in the intracellular. R05614 (EC 2.1.1.64), encoded by FTV_1516. KEGG R05614.
- H(+) + Phylloquinone + S-adenosyl-L-homocysteine <=> S-adenosyl-L-methionine + demethylphylloquinone in the intracellular. R06859 (EC 2.1.1.163), encoded by FTV_1239. KEGG R06859.
- H(+) + S-adenosyl-L-homocysteine + Menaquinone <=> S-adenosyl-L-methionine + 2-Demethylmenaquinone in the intracellular. S-adenosyl-L-methione:demethylmenaquinone methyltransferase (EC 2.1.1.163), encoded by FTV_1239. KEGG R04993.
- H(+) + S-adenosyl-L-homocysteine + 2-Octaprenyl-3-methyl-6-methoxy-1,4-benzoquinone <=> S-adenosyl-L-methionine + 6-methoxy-2-octaprenyl-1,4-benzoquinone in the intracellular. methyltransferase (EC 2.1.1.163, 2.1.1.201), encoded by FTV_1239. KEGG R04990.
- 2-methoxy-6-(all-trans-octaprenyl)phenol + dioxygen + NADPH <=> 6-methoxy-2-octaprenyl-1,4-benzoquinone + H2O + NADP(+) in the intracellular. R04989 (EC 1.14.13.-), encoded by FTV_1166. KEGG R04989.
- H(+) + H2O + NADP(+) + 2-Hexaprenyl-3-methyl-5-hydroxy-6-methoxy-1,4-benzoquinone <=> H(+) + dioxygen + NADPH + 2-Hexaprenyl-3-methyl-6-methoxy-1,4-benzoquinone in the intracellular. R04984 (EC 1.14.13.-), encoded by FTV_0500. KEGG R04984.
- 2-oxoglutarate + L-tyrosine zwitterion <=> 3-(4-hydroxyphenyl)pyruvate + L-glutamate in the intracellular. L-tyrosine:2-oxoglutarate aminotransferase (EC 2.6.1.1, 2.6.1.5, 2.6.1.57, 2.6.1.9), encoded by FTV_0839 or FTV_1114. KEGG R00734.
- 4-hydroxybenzoate + pyruvate <=> chorismate(2-) in the intracellular. chorismate pyruvate-lyase (4-hydroxybenzoate-forming) (EC 4.1.3.40), encoded by FTV_0811. KEGG R01302.
- H(+) + diphosphate(3-) + 4-Hydroxy-3-polyprenylbenzoate <=> 4-hydroxybenzoate + all-trans-Polyprenyl diphosphate in the intracellular. Polyisopentenylpyrolinate:4-hydroxybenzoate nonaprenyltransferase (EC 2.5.1.-, 2.5.1.39), encoded by FTV_0810. KEGG R05000.
- 4-hydroxybenzoate + all-trans-Octaprenyl diphosphate <=> diphosphate(3-) + 4-hydroxy-3-octaprenylbenzoate in the intracellular. all-trans-octaprenyl-diphosphate:4-hydroxybenzoate 3-octaprenyltransferase (EC 2.5.1.-, 2.5.1.39), encoded by FTV_0810. KEGG R05615.

Genes: FTV_1516, FTV_1241, FTV_0811, FTV_0810, FTV_1239, FTV_0500, FTV_1166, FTV_0839, FTV_1114